AGORA2 uncultured Blautia sp ERR1022472, a genome-scale metabolic model of uncultured Blautia sp ERR1022472: subsystems with one or two reactions

Aminobenzoate degradation
- 4-nitrophenyl phosphate(2-) + Water => proton + hydrogenphosphate + 4-Hydroxynitrobenzene, p-Nitrophenol in the cytosol. 4-Nitrophenyl phosphate phosphohydrolase (EC 3.1.3.1, 3.1.3.2, 3.1.3.41), encoded by uncultured_Blautia_sp_ERR1022472.RAST.CDS.787.

Glutathione metabolism
- L-cysteinylglycine + Water => L-cysteine + Glycine in the cytosol. Alanyl Aminopeptidase (Cys-Gly) (EC 3.4.11.1, 3.4.11.2, 3.4.11.23, 3.4.13.-, 3.4.13.18), encoded by uncultured_Blautia_sp_ERR1022472.RAST.CDS.997 or (uncultured_Blautia_sp_ERR1022472.RAST.CDS.2171 or uncultured_Blautia_sp_ERR1022472.RAST.CDS.2255).
- L-cysteinylglycine + L-glutamate => Reduced glutathione + Water in the cytosol. Gamma-glutamyltransferase (EC 2.3.2.2), no gene assigned.

Ascorbate and aldarate metabolism
- L-ascorbate-6-phosphate + Water => 3-keto-L-gulonate-6-phosphate + proton in the cytosol. L-ascorbate 6-phosphate lactonase (EC 3.1.1.-), encoded by uncultured_Blautia_sp_ERR1022472.RAST.CDS.1009.

Benzoate degradation
- 2-Carboxy-2,5-dihydro-5-oxofuran-2-acetate + proton => 5-Oxo-4,5-dihydrofuran-2-acetate + Carbon dioxide in the cytosol. 4-carboxymuconolactone decarboxylase (EC 4.1.1.44), encoded by uncultured_Blautia_sp_ERR1022472.RAST.CDS.2700 or uncultured_Blautia_sp_ERR1022472.RAST.CDS.2699 or uncultured_Blautia_sp_ERR1022472.RAST.CDS.1715 or uncultured_Blautia_sp_ERR1022472.RAST.CDS.2698 or uncultured_Blautia_sp_ERR1022472.RAST.CDS.582.

Nucleotide sugar metabolism
- dTTP + D-Glucose 1-phosphate + proton => dTDP-glucose(2-) + Diphosphate in the cytosol. Glucose-1-Phosphate Thymidylyltransferase (EC 2.7.7.24), encoded by uncultured_Blautia_sp_ERR1022472.RAST.CDS.1618.
- dTDP-glucose(2-) => dTDP-4-dehydro-6-deoxy-alpha-D-glucose(2-) + Water in the cytosol. DTDPglucose 4, 6-Dehydratase (EC 4.2.1.46), encoded by uncultured_Blautia_sp_ERR1022472.RAST.CDS.1617.

Tetrahydrobiopterin metabolism
- GTP + Water => 7,8-dihydroneopterin 3-triphosphate(4-) + Formate + proton in the cytosol. GTP Cyclohydrolase I (EC 3.5.4.16), encoded by uncultured_Blautia_sp_ERR1022472.RAST.CDS.1034.

Nitrogen metabolism
- Water + Nicotinamide adenine dinucleotide + Ammonium <=> 2 proton + Hydroxylamine + Nicotinamide adenine dinucleotide - reduced in the cytosol. NADH:hydroxylamine oxidoreductase, encoded by uncultured_Blautia_sp_ERR1022472.RAST.CDS.2603 or uncultured_Blautia_sp_ERR1022472.RAST.CDS.754.

Squalene and cholesterol synthesis
- Isopentenyl diphosphate <=> Dimethylallyl diphosphate in the cytosol. Isopentenyl-Diphosphate D-Isomerase (EC 5.3.3.2), encoded by uncultured_Blautia_sp_ERR1022472.RAST.CDS.2246.

Histone phosphorylation
- proton + Protein N-pros-phosphohistidine + L-Sorbose <=> Protein histidine + L-Sorbose 1-phosphate in the cytosol. Protein-N(pai)-phosphohistidine:sugar N(pai)-phosphotransferase, encoded by uncultured_Blautia_sp_ERR1022472.RAST.CDS.1854.

Oxidative phosphorylation
- Water + Diphosphate => proton + 2 hydrogenphosphate in the cytosol. Inorganic Diphosphatase (EC 3.6.1.1), encoded by uncultured_Blautia_sp_ERR1022472.RAST.CDS.2418.

Selenoamino acid metabolism
- ATP + Water + Selenide => AMP + hydrogenphosphate + Selenophosphate in the cytosol. Selenophosphate Synthase (EC 2.7.9.3), encoded by uncultured_Blautia_sp_ERR1022472.RAST.CDS.1644.

Lipopolysaccharide biosynthesis
- dTDP-4-dehydro-6-deoxy-L-mannose(2-) + proton + Nicotinamide adenine dinucleotide phosphate - reduced <=> dTDP-L-rhamnose + Nicotinamide adenine dinucleotide phosphate in the cytosol. dTDP-4-dehydrorhamnose reductase, reversible (EC 1.1.1.133), encoded by uncultured_Blautia_sp_ERR1022472.RAST.CDS.1616 or uncultured_Blautia_sp_ERR1022472.RAST.CDS.3501.

ROS detoxification
- Hydrogen peroxide + Reduced thioredoxin => 2 Water + Oxidized thioredoxin in the cytosol. hydrogen peroxide reductase (thioredoxin) (EC 1.11.1.7), encoded by uncultured_Blautia_sp_ERR1022472.RAST.CDS.285 or uncultured_Blautia_sp_ERR1022472.RAST.CDS.3291.

Sulfur metabolism
- proton + Nicotinamide adenine dinucleotide phosphate - reduced + Oxidized thioredoxin <=> Nicotinamide adenine dinucleotide phosphate + Reduced thioredoxin in the cytosol. Thioredoxin reductase (EC 1.8.1.9), encoded by uncultured_Blautia_sp_ERR1022472.RAST.CDS.3433 or uncultured_Blautia_sp_ERR1022472.RAST.CDS.271.

CoA catabolism
- N-[(R)-pantothenoyl]-L-cysteinate + ATP <=> N-((R)-4-Phosphopantothenoyl)-L-cysteine + ADP + proton in the cytosol. ATP:Pantothenate 4-Phosphotransferase (EC 2.7.1.33), encoded by uncultured_Blautia_sp_ERR1022472.RAST.CDS.4080.